One subsystem of Lactobacillus brevis EW (Tjmoutinho/Lactobacillus), a genome-scale metabolic model of Levilactobacillus brevis EW: 14 reactions and 15 genes.
The model file names no subsystems; reactions are grouped by the subsystem or pathway that their identifiers have in BiGG, VMH, KEGG or MetaCyc, so a group may be only a fragment of its pathway.

- CDPparatose <=> CDPtyvelose in the cytosol. CDP-3,6-dideoxy-D-glucose 2-epimerase (EC 5.1.3.10), encoded by 1350467_._3_._peg_._2379.
- N-Acetyl-D-glucosamine 6-phosphate <=> N-Acetyl-D-glucosamine1-phosphate in the cytosol. N-Acetyl-D-glucosamine 1-phosphate 1,6-phosphomutase (EC 5.4.2.3), encoded by 1350467_._3_._peg_._1840 or 1350467_._3_._peg_._2360.
- UTP + N-Acetyl-D-glucosamine1-phosphate <=> PPi + UDP-N-acetylglucosamine in the cytosol. UTP:N-acetyl-alpha-D-glucosamine-1-phosphate uridylyltransferase (EC 2.7.7.23), encoded by 1350467_._3_._peg_._987 and 1350467_._3_._peg_._987.
- H2O + UDP-N-acetylglucosamine => UDP + N-Acetyl-D-mannosamine in the cytosol. UDP-N-acetyl-D-glucosamine 2-epimerase (EC 3.2.1.183, 5.1.3.14), encoded by 1350467_._3_._peg_._2379.
- UDP-N-acetylglucosamine <=> UDP-N-acetyl-D-galactosamine in the cytosol. UDP-N-acetyl-D-glucosamine 4-epimerase (EC 5.1.3.2, 5.1.3.7), encoded by 1350467_._3_._peg_._2041 or 1350467_._3_._peg_._2302.
- UDP-N-acetylglucosamine <=> UDP-N-acetyl-D-mannosamine in the cytosol. UDP-N-acetyl-D-glucosamine 2-epimerase (EC 5.1.3.14), encoded by 1350467_._3_._peg_._2379.
- UDP-N-acetylglucosamine + Phosphoenolpyruvate <=> Phosphate + UDP-N-acetylglucosamine enolpyruvate in the cytosol. Phosphoenolpyruvate:UDP-N-acetyl-D-glucosamine 1-carboxyvinyl-transferase (EC 2.5.1.7), encoded by 1350467_._3_._peg_._674 or 1350467_._3_._peg_._967.
- NADP + UDP-MurNAc <=> NADPH + H+ + UDP-N-acetylglucosamine enolpyruvate in the cytosol. UDP-N-acetylmuramate:NADP+ oxidoreductase (EC 1.1.1.158, 1.3.1.98), encoded by 1350467_._3_._peg_._779.
- H2O + N-Acetyl-D-glucosamine 6-phosphate <=> Acetate + D-Glucosamine phosphate in the cytosol. N-Acetyl-D-glucosamine-6-phosphate amidohydrolase (EC 3.5.1.25), encoded by 1350467_._3_._peg_._920.
- H2O + D-Glucosamine phosphate => NH3 + D-fructose-6-phosphate in the cytosol. D-glucosamine-6-phosphate aminohydrolase (ketol isomerizing) (EC 3.5.99.6), encoded by 1350467_._3_._peg_._771.
- D-Glucosamine1-phosphate <=> D-Glucosamine phosphate in the cytosol. D-Glucosamine 1-phosphate 1,6-phosphomutase (EC 5.4.2.10), encoded by 1350467_._3_._peg_._774.
- UDP-glucose <=> H2O + UDP-4-oxo-6-deoxy-D-glucose in the cytosol. UDP-glucose 4,6-hydro-lyase (UDP-4-dehydro-6-deoxy-D-glucose-forming) (EC 4.2.1.76), encoded by 1350467_._3_._peg_._1331 or 1350467_._3_._peg_._1340.
- Acetyl-CoA + D-Glucosamine1-phosphate => CoA + H+ + N-Acetyl-D-glucosamine1-phosphate in the cytosol. Acetyl-CoA:D-glucosamine-1-phosphate N-acetyltransferase (EC 2.3.1.157), encoded by 1350467_._3_._peg_._987 and 1350467_._3_._peg_._987.
- ATP + D-Galacturonate <=> ADP + H+ + D-Galacturonate 1-phosphate in the cytosol. ATP:D-galacturonate 1-phosphotransferase (EC 2.7.1.44), encoded by 1350467_._3_._peg_._423.

Genes: 1350467_._3_._peg_._2379, 1350467_._3_._peg_._2041, 1350467_._3_._peg_._2302, 1350467_._3_._peg_._1840, 1350467_._3_._peg_._2360, 1350467_._3_._peg_._920, 1350467_._3_._peg_._771, 1350467_._3_._peg_._1331, 1350467_._3_._peg_._1340, 1350467_._3_._peg_._779, 1350467_._3_._peg_._674, 1350467_._3_._peg_._967, 1350467_._3_._peg_._987, 1350467_._3_._peg_._423, 1350467_._3_._peg_._774

Subsystem: Amino sugar and nucleotide sugar metabolism